One subsystem of Path2Models BMID000000140876, a genome-scale metabolic model of Amycolatopsis mediterranei S699: 8 reactions and 11 genes.
The model assigns no subsystems; reactions are grouped by the KEGG pathway of their KEGG reaction, so a group may be only a fragment of its pathway. Arrows are two-way because the pipeline did not curate directions.

reaction | equation | compartment | EC | gene rule | PMID
cholest-4-en-3-one,NADH:oxygen oxidoreductase (26-hydroxylating) | H2O + 3-oxocholest-4-en-26-ol + NAD(+) <=> H(+) + NADH(2-) + dioxygen + cholest-4-en-3-one | intracellular | 1.14.13.141 | RAM_RS12855 | -
Cholesterol:oxygen oxidoreductase | cholesterol + dioxygen <=> hydrogen peroxide + cholest-4-en-3-one | intracellular | 1.1.3.6 | RAM_RS03945 or RAM_RS37805 | -
androsta-1,4-diene-3,17-dione,NADH:oxygen oxidoreductase (9alpha-hydroxylating) | H2O + 9alpha-hydroxyandrosta-1,4-diene-3,17-dione + NAD(+) <=> H(+) + NADH(2-) + androsta-1,4-diene-3,17-dione + dioxygen | intracellular | 1.14.13.142 | RAM_RS12685 or RAM_RS12695 | -
androstenedione:acceptor Delta1-oxidoreductase | androstenedione + an oxidized electron acceptor <=> AH2 + androsta-1,4-diene-3,17-dione | intracellular | 1.3.99.4 | kstD | -
3-Oxo-5alpha-steroid:(acceptor) delta4-oxidoreductase | 5alpha-androstane-3,17-dione + an oxidized electron acceptor <=> androstenedione + AH2 | intracellular | 1.3.99.5 | RAM_RS12705 | -
3-hydroxy-9,10-secoandrosta-1,3,5(10)-triene-9,17-dione,FMNH2:oxygen oxidoreductase | H(+) + H2O + 3,4-dihydroxy-9,10-secoandrosta-1,3,5(10)-triene-9,17-dione + flavin mononucleotide <=> FMNH2 + dioxygen + 3-hydroxy-9,10-secoandrosta-1,3,5(10)-triene-9,17-dione | intracellular | 1.14.14.12 | hsaA or hsaB | -
3,4-Dihydroxy-9,10-secoandrosta-1,3,5(10)-triene-9,17-dione:oxygen 4,5-oxidoreductase (decyclizing) | H(+) + 3-Hydroxy-5,9,17-trioxo-4,5:9,10-disecoandrosta-1(10),2-dien-4-oate <=> 3,4-dihydroxy-9,10-secoandrosta-1,3,5(10)-triene-9,17-dione + dioxygen | intracellular | 1.13.11.25 | hsaC | -
4,5:9,10-diseco-3-hydroxy-5,9,17-trioxoandrosta-1(10),2-diene-4-oate hydrolase ( (2Z,4Z)-2-hydroxyhexa-2,4-dienoate-forming) | H2O + 3-Hydroxy-5,9,17-trioxo-4,5:9,10-disecoandrosta-1(10),2-dien-4-oate <=> H(+) + 2-Hydroxy-cis-hex-2,4-dienoate + 9,17-dioxo-1,2,3,4,10,19-hexanorandrostan-5-oate | intracellular | 3.7.1.17 | hsaD | -

Genes: RAM_RS03945, RAM_RS37805, RAM_RS12855, hsaA, hsaB, hsaC, hsaD, kstD, RAM_RS12685, RAM_RS12695, RAM_RS12705

Subsystem: Steroid degradation